One subsystem of Lactobacillus paracasei strain 1316.rep2_LPAR (Tjmoutinho/Lactobacillus), a genome-scale metabolic model of Lacticaseibacillus paracasei: 4 reactions and 2 genes.
The model file names no subsystems; reactions are grouped by the subsystem or pathway that their identifiers have in BiGG, VMH, KEGG or MetaCyc, so a group may be only a fragment of its pathway.

- NADH + H+ + Dihydrobiopterin <=> NAD + Tetrahydrobiopterin in the cytosol. 5,6,7,8-tetrahydrobiopterin:NAD+ oxidoreductase (EC 1.5.1.34, 1.6.99.7), encoded by 1597_._18_._peg_._1025.
- NADPH + H+ + Dihydrobiopterin <=> NADP + Tetrahydrobiopterin in the cytosol. 5,6,7,8-tetrahydrobiopterin:NADP+ oxidoreductase (EC 1.5.1.34), encoded by 1597_._18_._peg_._1025.
- ATP + L-Glutamate + Dihydropteroate => ADP + Phosphate + H+ + Dihydrofolate in the cytosol. 7,8-dihydropteroate:L-glutamate ligase (ADP-forming) (EC 6.3.2.12, 6.3.2.17), encoded by 1597_._18_._peg_._132 and 1597_._18_._peg_._132.
- ATP + L-Glutamate + Tetrahydrofolate => ADP + Phosphate + H+ + THF-L-glutamate in the cytosol. Tetrahydrofolate:L-glutamate gamma-ligase (ADP-forming) (EC 6.3.2.17), encoded by 1597_._18_._peg_._132 and 1597_._18_._peg_._132.

Subsystem: Folate biosynthesis